Galactose metabolism in Yarrowia lipolytica CLIB122
Subsystem of matlab_r5 (LabFisUFV/lista-GEM), a genome-scale metabolic model of Yarrowia lipolytica CLIB122. It holds 13 reactions and 10 genes.

reaction | equation | compartment | EC | gene rule | PMID
r_0458: galactokinase | ATP + D-galactose → ADP + alpha-D-galactose 1-phosphate + H+ | cytoplasm | 2.7.1.6 | YALI0C13090g | -
r_0459: galactose-1-phosphate uridylyltransferase | alpha-D-galactose 1-phosphate + H+ + UTP → diphosphate + UDP-D-galactose | cytoplasm | 2.7.7.12 | YALI0F23947g | -
r_1070: UDPglucose 4-epimerase | UDP-D-glucose ⇌ UDP-D-galactose | cytoplasm | 5.1.3.2, 5.1.3.3 | YALI0E26829g | -
r_1071: UDPglucose--hexose-1-phosphate uridylyltransferase | alpha-D-galactose 1-phosphate + UDP-D-glucose ⇌ D-glucose 1-phosphate + UDP-D-galactose | cytoplasm | 2.7.7.12 | YALI0F23947g | -
r_0888: phosphoglucomutase | D-glucose 6-phosphate ⇌ D-glucose 1-phosphate | cytoplasm | 5.4.2.2 | YALI0E02090g | -
r_1084: UTP-glucose-1-phosphate uridylyltransferase | D-glucose 1-phosphate + H+ + UTP ⇌ diphosphate + UDP-D-glucose | cytoplasm | 2.7.7.9 | YALI0A02310g | -
r_0533: hexokinase (D-fructose:ATP) | ATP + D-fructose → ADP + D-fructose 6-phosphate + H+ | cytoplasm | 2.7.1.1 | YALI0B22308g | -
r_0886: phosphofructokinase | ATP + D-fructose 6-phosphate → ADP + D-fructose 1,6-bisphosphate + H+ | cytoplasm | 2.7.1.11 | YALI0D16357g and YALI0D16357g | -
r_0534: hexokinase (D-glucose:ATP) | ATP + D-glucose → ADP + D-glucose 6-phosphate + H+ | cytoplasm | 2.7.1.1, 2.7.1.2 | YALI0B22308g or YALI0E15488g | -
r_0535: hexokinase (D-mannose:ATP) | ATP + D-mannose → ADP + D-mannose 6-phosphate + H+ | cytoplasm | 2.7.1.1 | YALI0B22308g | -
r_0887: phosphofructokinase (s7p) | ATP + sedoheptulose 7-phosphate → ADP + H+ + sedoheptulose 1,7-bisphosphate | cytoplasm | 2.7.1.11 | YALI0D16357g and YALI0D16357g | -
r_0907: phosphopentomutase | alpha-D-ribose 1-phosphate ⇌ ribose-5-phosphate | cytoplasm | 5.4.2.2, 5.4.2.7 | YALI0E02090g or YALI0E02244g | -
r_1024: sucrose hydrolyzing enxyme | H2O + sucrose → D-fructose + D-glucose | extracellular | 3.2.1.26 | YALI0E26719g | -